Lysine metabolism in an organism or community that the file does not name
Subsystem of SRR9205684.asm1 (Gibbons-Lab/2021_microbiome_course_data), a genome-scale metabolic model of an organism or community that the file does not name. It holds 7 reactions and 2 genes.
The model file names no subsystems; reactions are grouped by the subsystem or pathway that their identifiers have in BiGG, VMH, KEGG or MetaCyc, so a group may be only a fragment of its pathway.

- L 2 Aminoadipate 6 semialdehyde + H2O + NAD+ -> L 2 Aminoadipate + 2 H+ + NADH in the cytosol. L-aminoadipate-semialdehyde dehydrogenase (NADH) (EC 1.2.1.31), no gene assigned.
- 2 Oxoadipate + L-Glutamate <-> L 2 Aminoadipate + 2-Oxoglutarate in the cytosol. 2 aminoadipate transaminase (EC 2.6.1.39), encoded by k141_66_185.
- 5-Aminopentanoate + 2-Oxoglutarate <-> L-Glutamate + 5-Oxopentanoate in the cytosol. 5-aminopentanoate:2-oxoglutarate aminotransferase (EC 2.6.1.48), encoded by k141_66_150.
- H2O + NAD+ + 5-Oxopentanoate <-> Glutarate + 2 H+ + NADH in the cytosol. Glutarate-semialdehyde:NAD+ oxidoreductase (EC 1.2.1.20), no gene assigned.
- 2-Oxoglutarate + Glutarate + O2 -> (S)-2-Hydroxyglutarate + CO2 + Succinate in the cytosol. Glutarate hydroxylase, no gene assigned.
- 1,5-Diaminopentane + 2-Oxoglutarate -> L-Glutamate + H2O + H+ + Piperideine in the cytosol. Cadaverine aminotranferase, no gene assigned.
- 2 H2O + NAD+ + Piperideine -> 5-Aminopentanoate + H+ + NADH in the cytosol. Piperideine dehydrogenase (EC 1.5.1), no gene assigned.

Genes: k141_66_185, k141_66_150